Glycolysis / Gluconeogenesis in an organism or community that the file does not name
Subsystem of iS_1188 (pascalaldo/bigg_models_data), a genome-scale metabolic model of an organism or community that the file does not name. It holds 22 reactions and 33 genes.
The model file names no subsystems; reactions are grouped by the subsystem or pathway that their identifiers have in BiGG, VMH, KEGG or MetaCyc, so a group may be only a fragment of its pathway.

1. enolase, EC 4.2.1.11
   D-Glycerate 2-phosphate <-> H2O + Phosphoenolpyruvate  (cytosol)
   Genes: S2988

2. pyruvate kinase, EC 2.7.1.40
   ADP + H+ + Phosphoenolpyruvate -> ATP + Pyruvate  (cytosol)
   Genes: S1930 or S1838

3. pyruvate dehydrogenase, EC 1.2.1, 1.2.1.51, 1.2.4.1
   CoA + NAD+ + Pyruvate -> Acetyl-CoA + CO2 + NADH  (cytosol)
   Genes: S0113 and S0114 and S0115

4. phosphoenolpyruvate synthase, EC 2.7.9.2
   ATP + H2O + Pyruvate -> AMP + 2 H+ + Phosphoenolpyruvate + Phosphate  (cytosol)
   Genes: S1646

5. Glucose-1-phosphatase, EC 3.1.3.10
   D-Glucose 1-phosphate + H2O -> D-Glucose + Phosphate  (periplasm)
   Genes: S1075

6. phosphoglycerate mutase, EC 5.4.2.1, 5.4.2.11, 5.4.2.12
   D-Glycerate 2-phosphate <-> 3-Phospho-D-glycerate  (cytosol)
   Genes: S4117 or S4698 or S0557

7. phosphoglycerate kinase, EC 2.7.2.3
   3-Phospho-D-glycerate + ATP <-> 3-Phospho-D-glyceroyl phosphate + ADP  (cytosol)
   Genes: S3111

8. glyceraldehyde-3-phosphate dehydrogenase, EC 1.2.1.12, 1.2.1.59
   Glyceraldehyde 3-phosphate + NAD+ + Phosphate <-> 3-Phospho-D-glyceroyl phosphate + H+ + NADH  (cytosol)
   Genes: S1559

9. fructose 6-phosphate aldolase, EC 4.1.2
   D-Fructose 6-phosphate <-> Dihydroxyacetone + Glyceraldehyde 3-phosphate  (cytosol)
   Genes: S0818 or fsaB

10. fructose-bisphosphate aldolase, EC 4.1.2.13
   D-Fructose 1,6-bisphosphate <-> Dihydroxyacetone phosphate + Glyceraldehyde 3-phosphate  (cytosol)
   Genes: S2285 or S1565 or S3110

11. triose-phosphate isomerase, EC 5.3.1.1
   Dihydroxyacetone phosphate <-> Glyceraldehyde 3-phosphate  (cytosol)
   Genes: S3750

12. fructose-bisphosphatase, EC 3.1.3.11
   D-Fructose 1,6-bisphosphate + H2O -> D-Fructose 6-phosphate + Phosphate  (cytosol)
   Genes: S3744 or S4520 or S3121

13. phosphofructokinase, EC 2.7.1.11
   ATP + D-Fructose 6-phosphate -> ADP + D-Fructose 1,6-bisphosphate + H+  (cytosol)
   Genes: S3753 or S1624

14. glucose-6-phosphate isomerase, EC 5.3.1.9
   D-Glucose 6-phosphate <-> D-Fructose 6-phosphate  (cytosol)
   Genes: S3551

15. glucose-6-phosphate phosphatase, EC 3.1.3.58, 3.1.3.9
   D-Glucose 6-phosphate + H2O -> D-Glucose + Phosphate  (cytosol)
   Genes: S0815

16. hexokinase (D-glucose:ATP), EC 2.7.1.1, 2.7.1.2
   ATP + D-Glucose -> ADP + D-Glucose 6-phosphate + H+  (cytosol)
   Genes: S2593

17. 1,4-alpha-glucan branching enzyme (glycogen -> bglycogen), EC 2.4.1.18
   Glycogen -> branching glycogen  (cytosol)
   Genes: S4308

18. glycogen phosphorylase, EC 2.4.1.1
   branching glycogen + Phosphate -> D-Glucose 1-phosphate  (cytosol)
   Genes: S4325 or S4312

19. glucose-1-phosphate adenylyltransferase, EC 2.7.7.27
   ATP + D-Glucose 1-phosphate + H+ -> ADPglucose + Diphosphate  (cytosol)
   Genes: S4310

20. glycogen synthase (ADPGlc), EC 2.4.1.21
   ADPglucose -> ADP + Glycogen + H+  (cytosol)
   Genes: S4311

21. glycogen phosphorylase
   Glycogen + Phosphate -> D-Glucose 1-phosphate  (cytosol)
   Genes: S4312 or S4325

22. glycogen debranching enzyme (bglycogen -> glycogen), EC 2.4.1.18
   branching glycogen -> Glycogen  (cytosol)
   Genes: S4309